Cardiolipin Biosynthesis CL(12:0/i-17:0/i-21:0/25:0) (SMP0621470)

Organism: Rattus norvegicus
Category: Metabolite Pathway / Metabolic
Propagated by homology from SMP0194543

Summary:
Cardiolipin (CL) is an important component of the inner mitochondrial membrane where it constitutes about 20% of the total lipid composition. It is essential for the optimal function of numerous enzymes that are involved in mitochondrial energy metabolism (Wikipedia). Cardiolipin biosynthesis occurs mainly in the mitochondria, but there also exists an alternative synthesis route for CDP-diacylglycerol that takes place in the endoplasmic reticulum. This second route may supplement this pathway. All membrane-localized enzymes are coloured dark green in the image. First, dihydroxyacetone phosphate (or glycerone phosphate) from glycolysis is used by the cytosolic enzyme glycerol-3-phosphate dehydrogenase [NAD(+)] to synthesize sn-glycerol 3-phosphate. Second, the mitochondrial outer membrane enzyme glycerol-3-phosphate acyltransferase esterifies an acyl-group to the sn-1 position of sn-glycerol 3-phosphate to form 1-acyl-sn-glycerol 3-phosphate (lysophosphatidic acid or LPA). Third, the enzyme 1-acyl-sn-glycerol-3-phosphate acyltransferase converts LPA into phosphatidic acid (PA or 1,2-diacyl-sn-glycerol 3-phosphate) by esterifying an acyl-group to the sn-2 position of the glycerol backbone. PA is then transferred to the inner mitochondrial membrane to continue cardiolipin synthesis. Fourth, magnesium-dependent phosphatidate cytidylyltransferase catalyzes the conversion of PA into CDP-diacylglycerol. Fifth, CDP-diacylglycerol--glycerol-3-phosphate 3-phosphatidyltransferase synthesizes phosphatidylglycerophosphate (PGP). Sixth, phosphatidylglycerophosphatase and protein-tyrosine phosphatase dephosphorylates PGP to form phosphatidylglycerol (PG). Last, cardiolipin synthase catalyzes the synthesis of cardiolipin by transferring a phosphatidyl group from a second CDP-diacylglycerol to PG. It requires a divalent metal cation cofactor.

References:
PMID 15057822, PMID 22673903, PMID 15489334, PMID 15632090